A KEGG organism pathway
Organism: Burkholderia cepacia ATCC 25416 (Prokaryotes > Bacteria > Betaproteobacteria > Burkholderia)
The steps and any description are KEGG's general ones. This genome's genes are matched to them by orthology.

[Reaction sequence 1]
1. Pyruvate => (S)-2-Acetolactate. (S)-2-Acetolactate + CO2 <=> 2 Pyruvate (R00226, EC 2.2.1.6). Catalysed by acetolactate synthase I/II/III large subunit: APZ15_04625, APZ15_16660, APZ15_20345, APZ15_20905, APZ15_29500; acetolactate synthase I/III small subunit: APZ15_16655.
2. (S)-2-Acetolactate <=> 3-Hydroxy-3-methyl-2-oxobutanoic acid (R05071, EC 1.1.1.86). Catalysed by ketol-acid reductoisomerase: APZ15_16650.
3. 3-Hydroxy-3-methyl-2-oxobutanoic acid => (R)-2,3-Dihydroxy-3-methylbutanoate. (R)-2,3-Dihydroxy-3-methylbutanoate + NADP+ <=> 3-Hydroxy-3-methyl-2-oxobutanoic acid + NADPH + H+ (R04440, EC 1.1.1.86). Catalysed by ketol-acid reductoisomerase: APZ15_16650.
* Alternative to steps 2-3: (S)-2-Acetolactate => (R)-2,3-Dihydroxy-3-methylbutanoate. (R)-2,3-Dihydroxy-3-methylbutanoate + NADP+ <=> (S)-2-Acetolactate + NADPH + H+ (R04439, EC 1.1.1.86). Catalysed by ketol-acid reductoisomerase: APZ15_16650.
4. (R)-2,3-Dihydroxy-3-methylbutanoate => 3-Methyl-2-oxobutanoic acid. (R)-2,3-Dihydroxy-3-methylbutanoate <=> 3-Methyl-2-oxobutanoic acid + H2O (R04441, EC 4.2.1.9). Catalysed by dihydroxy-acid dehydratase: APZ15_00145, APZ15_18375, APZ15_22040.
5. 3-Methyl-2-oxobutanoic acid <=> L-Valine. L-Valine + 2-Oxoglutarate <=> 3-Methyl-2-oxobutanoic acid + L-Glutamate (R01214, EC 2.6.1.42). Catalysed by branched-chain amino acid aminotransferase: APZ15_01055.
6. New starting compound: 2-Oxobutanoate => (S)-2-Aceto-2-hydroxybutanoate. Pyruvate + 2-Oxobutanoate <=> (S)-2-Aceto-2-hydroxybutanoate + CO2 (R08648, EC 2.2.1.6). Catalysed by acetolactate synthase I/II/III large subunit: APZ15_04625, APZ15_16660, APZ15_20345, APZ15_20905, APZ15_29500; acetolactate synthase I/III small subunit: APZ15_16655.
7. (S)-2-Aceto-2-hydroxybutanoate <=> (R)-3-Hydroxy-3-methyl-2-oxopentanoate (R05069, EC 1.1.1.86). Catalysed by ketol-acid reductoisomerase: APZ15_16650.
8. (R)-3-Hydroxy-3-methyl-2-oxopentanoate => (R)-2,3-Dihydroxy-3-methylpentanoate. (R)-2,3-Dihydroxy-3-methylpentanoate + NADP+ <=> (R)-3-Hydroxy-3-methyl-2-oxopentanoate + NADPH + H+ (R05068, EC 1.1.1.86). Catalysed by ketol-acid reductoisomerase: APZ15_16650.
9. (R)-2,3-Dihydroxy-3-methylpentanoate => (S)-3-Methyl-2-oxopentanoic acid. (R)-2,3-Dihydroxy-3-methylpentanoate <=> (S)-3-Methyl-2-oxopentanoic acid + H2O (R05070, EC 4.2.1.9). Catalysed by dihydroxy-acid dehydratase: APZ15_00145, APZ15_18375, APZ15_22040.
10. (S)-3-Methyl-2-oxopentanoic acid <=> L-Isoleucine. L-Isoleucine + 2-Oxoglutarate <=> (S)-3-Methyl-2-oxopentanoic acid + L-Glutamate (R02199, EC 2.6.1.42). Catalysed by branched-chain amino acid aminotransferase: APZ15_01055.

[Reaction sequence 2]
1. L-Aspartate => 4-Phospho-L-aspartate. ATP + L-Aspartate <=> ADP + 4-Phospho-L-aspartate (R00480, EC 2.7.2.4). Catalysed by aspartate kinase: APZ15_15370.
2. 4-Phospho-L-aspartate => L-Aspartate 4-semialdehyde. L-Aspartate 4-semialdehyde + Orthophosphate + NADP+ <=> 4-Phospho-L-aspartate + NADPH + H+ (R02291, EC 1.2.1.11). Catalysed by aspartate-semialdehyde dehydrogenase: APZ15_19490.
3. L-Aspartate 4-semialdehyde => (2S,4S)-4-Hydroxy-2,3,4,5-tetrahydrodipicolinate. L-Aspartate 4-semialdehyde + Pyruvate <=> (2S,4S)-4-Hydroxy-2,3,4,5-tetrahydrodipicolinate + H2O (R10147, EC 4.3.3.7). Catalysed by 4-hydroxy-tetrahydrodipicolinate synthase: APZ15_02645, APZ15_15720, APZ15_24430, APZ15_33620, APZ15_37835.
4. (2S,4S)-4-Hydroxy-2,3,4,5-tetrahydrodipicolinate => 2,3,4,5-Tetrahydrodipicolinate. 2,3,4,5-Tetrahydrodipicolinate + NAD+ + H2O <=> (2S,4S)-4-Hydroxy-2,3,4,5-tetrahydrodipicolinate + NADH + H+ (R04198, EC 1.17.1.8). Catalysed by 4-hydroxy-tetrahydrodipicolinate reductase: APZ15_06830, APZ15_28890. Alternatively: 2,3,4,5-Tetrahydrodipicolinate + NADP+ + H2O <=> (2S,4S)-4-Hydroxy-2,3,4,5-tetrahydrodipicolinate + NADPH + H+ (R04199, EC 1.17.1.8). Catalysed by 4-hydroxy-tetrahydrodipicolinate reductase: APZ15_06830, APZ15_28890.
5. 2,3,4,5-Tetrahydrodipicolinate => N-Succinyl-2-L-amino-6-oxoheptanedioate. Succinyl-CoA + 2,3,4,5-Tetrahydrodipicolinate + H2O <=> CoA + N-Succinyl-2-L-amino-6-oxoheptanedioate (R04365, EC 2.3.1.117). Catalysed by 2,3,4,5-tetrahydropyridine-2,6-dicarboxylate N-succinyltransferase: APZ15_15115.
6. N-Succinyl-2-L-amino-6-oxoheptanedioate => N-Succinyl-LL-2,6-diaminoheptanedioate. N-Succinyl-LL-2,6-diaminoheptanedioate + 2-Oxoglutarate <=> N-Succinyl-2-L-amino-6-oxoheptanedioate + L-Glutamate (R04475, EC 2.6.1.17). Catalysed by acetylornithine/N-succinyldiaminopimelate aminotransferase: argD (APZ15_00370); N-succinyldiaminopimelate aminotransferase: APZ15_15110.
7. N-Succinyl-LL-2,6-diaminoheptanedioate => LL-2,6-Diaminoheptanedioate. N-Succinyl-LL-2,6-diaminoheptanedioate + H2O <=> Succinate + LL-2,6-Diaminoheptanedioate (R02734, EC 3.5.1.18). Catalysed by succinyl-diaminopimelate desuccinylase: APZ15_15125.
8. LL-2,6-Diaminoheptanedioate <=> meso-2,6-Diaminoheptanedioate (R02735, EC 5.1.1.7). Catalysed by diaminopimelate epimerase: APZ15_03330, APZ15_24375.
9. meso-2,6-Diaminoheptanedioate => L-Lysine. meso-2,6-Diaminoheptanedioate <=> L-Lysine + CO2 (R00451, EC 4.1.1.20). Catalysed by diaminopimelate decarboxylase: APZ15_28575, APZ15_34325.

[Reaction sequence 3]
1. 5-Phospho-alpha-D-ribose 1-diphosphate => 1-(5-Phospho-D-ribosyl)-ATP. 1-(5-Phospho-D-ribosyl)-ATP + Diphosphate <=> ATP + 5-Phospho-alpha-D-ribose 1-diphosphate (R01071, EC 2.4.2.17). Catalysed by ATP phosphoribosyltransferase: hisG (APZ15_05735); ATP phosphoribosyltransferase regulatory subunit: hisZ (APZ15_13965).
2. 1-(5-Phospho-D-ribosyl)-ATP => Phosphoribosyl-AMP. 1-(5-Phospho-D-ribosyl)-ATP + H2O <=> Phosphoribosyl-AMP + Diphosphate (R04035, EC 3.6.1.31). Catalysed by phosphoribosyl-ATP pyrophosphohydrolase: APZ15_05780.
3. Phosphoribosyl-AMP => 5-(5-Phospho-D-ribosylaminoformimino)-1-(5-phosphoribosyl)-imidazole-4-carboxamide. Phosphoribosyl-AMP + H2O <=> 5-(5-Phospho-D-ribosylaminoformimino)-1-(5-phosphoribosyl)-imidazole-4-carboxamide (R04037, EC 3.5.4.19). Catalysed by phosphoribosyl-AMP cyclohydrolase: APZ15_05775.
4. 5-(5-Phospho-D-ribosylaminoformimino)-1-(5-phosphoribosyl)-imidazole-4-carboxamide <=> N-(5'-Phospho-D-1'-ribulosylformimino)-5-amino-1-(5''-phospho-D-ribosyl)-4-imidazolecarboxamide (R04640, EC 5.3.1.16). Catalysed by phosphoribosylformimino-5-aminoimidazole carboxamide ribotide isomerase: APZ15_05765.
5. N-(5'-Phospho-D-1'-ribulosylformimino)-5-amino-1-(5''-phospho-D-ribosyl)-4-imidazolecarboxamide => D-erythro-1-(Imidazol-4-yl)glycerol 3-phosphate. N-(5'-Phospho-D-1'-ribulosylformimino)-5-amino-1-(5''-phospho-D-ribosyl)-4-imidazolecarboxamide + L-Glutamine <=> D-erythro-1-(Imidazol-4-yl)glycerol 3-phosphate + 1-(5'-Phosphoribosyl)-5-amino-4-imidazolecarboxamide + L-Glutamate (R04558, EC 4.3.2.10). Catalysed by imidazole glycerol-phosphate synthase subunit HisF: APZ15_05770; imidazole glycerol-phosphate synthase subunit HisH: hisH (APZ15_05760).
6. D-erythro-1-(Imidazol-4-yl)glycerol 3-phosphate => 3-(Imidazol-4-yl)-2-oxopropyl phosphate. D-erythro-1-(Imidazol-4-yl)glycerol 3-phosphate <=> 3-(Imidazol-4-yl)-2-oxopropyl phosphate + H2O (R03457, EC 4.2.1.19). Catalysed by imidazoleglycerol-phosphate dehydratase: APZ15_05750.
7. 3-(Imidazol-4-yl)-2-oxopropyl phosphate => L-Histidinol phosphate. L-Histidinol phosphate + 2-Oxoglutarate <=> 3-(Imidazol-4-yl)-2-oxopropyl phosphate + L-Glutamate (R03243, EC 2.6.1.9). Catalysed by histidinol-phosphate aminotransferase: APZ15_01895, APZ15_05745, APZ15_34245.
8. L-Histidinol phosphate => L-Histidinol. L-Histidinol phosphate + H2O <=> L-Histidinol + Orthophosphate (R03013, EC 3.1.3.15). Catalysed by histidinol-phosphatase: APZ15_07380, APZ15_26685.
9. L-Histidinol => L-Histidinal. L-Histidinol + NAD+ <=> L-Histidinal + NADH + H+ (R03012, EC 1.1.1.23). Catalysed by histidinol dehydrogenase: APZ15_05740.
10. L-Histidinal => L-Histidine. L-Histidinal + H2O + NAD+ <=> L-Histidine + NADH + H+ (R01163, EC 1.1.1.23). Catalysed by histidinol dehydrogenase: APZ15_05740.

[Reaction sequence 4]
1. Phosphoenolpyruvate + D-Erythrose 4-phosphate => 2-Dehydro-3-deoxy-D-arabino-heptonate 7-phosphate. Phosphoenolpyruvate + D-Erythrose 4-phosphate + H2O <=> 2-Dehydro-3-deoxy-D-arabino-heptonate 7-phosphate + Orthophosphate (R01826, EC 2.5.1.54). Catalysed by 3-deoxy-7-phosphoheptulonate synthase: APZ15_07275, APZ15_24390.
2. 2-Dehydro-3-deoxy-D-arabino-heptonate 7-phosphate => 3-Dehydroquinate. 2-Dehydro-3-deoxy-D-arabino-heptonate 7-phosphate <=> 3-Dehydroquinate + Orthophosphate (R03083, EC 4.2.3.4). Catalysed by 3-dehydroquinate synthase: APZ15_05560.
3. 3-Dehydroquinate => 3-Dehydroshikimate. 3-Dehydroquinate <=> 3-Dehydroshikimate + H2O (R03084, EC 4.2.1.10). Catalysed by 3-dehydroquinate dehydratase II: APZ15_06590, APZ15_23065, APZ15_25120.
4. 3-Dehydroshikimate => Shikimate. Shikimate + NADP+ <=> 3-Dehydroshikimate + NADPH + H+ (R02413, EC 1.1.1.25). Catalysed by shikimate dehydrogenase: aroE (APZ15_06620), aroE (APZ15_25125).
5. Shikimate => Shikimate 3-phosphate. ATP + Shikimate <=> ADP + Shikimate 3-phosphate (R02412, EC 2.7.1.71). Catalysed by shikimate kinase: APZ15_05555, APZ15_13260, APZ15_20290, APZ15_32815.
6. Shikimate 3-phosphate => 5-O-(1-Carboxyvinyl)-3-phosphoshikimate. Phosphoenolpyruvate + Shikimate 3-phosphate <=> Orthophosphate + 5-O-(1-Carboxyvinyl)-3-phosphoshikimate (R03460, EC 2.5.1.19). Catalysed by 3-phosphoshikimate 1-carboxyvinyltransferase: APZ15_08925.
7. 5-O-(1-Carboxyvinyl)-3-phosphoshikimate => Chorismate. 5-O-(1-Carboxyvinyl)-3-phosphoshikimate <=> Chorismate + Orthophosphate (R01714, EC 4.2.3.5). Catalysed by chorismate synthase: APZ15_11140.

[Reaction sequence 5]
1. Chorismate => Anthranilate. Chorismate + Ammonia <=> Anthranilate + Pyruvate + H2O (R00985, EC 4.1.3.27). Catalysed by anthranilate synthase component I: APZ15_06225; anthranilate synthase component II: APZ15_06220. Alternatively: Chorismate + L-Glutamine <=> Anthranilate + Pyruvate + L-Glutamate (R00986, EC 4.1.3.27). Catalysed by anthranilate synthase component I: APZ15_06225; anthranilate synthase component II: APZ15_06220.
2. Anthranilate => N-(5-Phospho-D-ribosyl)anthranilate. N-(5-Phospho-D-ribosyl)anthranilate + Diphosphate <=> Anthranilate + 5-Phospho-alpha-D-ribose 1-diphosphate (R01073, EC 2.4.2.18). Catalysed by anthranilate phosphoribosyltransferase: trpD (APZ15_06215).
3. N-(5-Phospho-D-ribosyl)anthranilate <=> 1-(2-Carboxyphenylamino)-1-deoxy-D-ribulose 5-phosphate (R03509, EC 5.3.1.24). Catalysed by phosphoribosylanthranilate isomerase: APZ15_19470.
4. 1-(2-Carboxyphenylamino)-1-deoxy-D-ribulose 5-phosphate => Indoleglycerol phosphate. 1-(2-Carboxyphenylamino)-1-deoxy-D-ribulose 5-phosphate <=> Indoleglycerol phosphate + CO2 + H2O (R03508, EC 4.1.1.48). Catalysed by indole-3-glycerol phosphate synthase: trpC (APZ15_06210).
5. Indoleglycerol phosphate => L-Tryptophan. L-Serine + Indoleglycerol phosphate <=> L-Tryptophan + D-Glyceraldehyde 3-phosphate + H2O (R02722, EC 4.2.1.20). Catalysed by tryptophan synthase alpha chain: APZ15_19455; tryptophan synthase beta chain: APZ15_19465.

[Reaction sequence 6]
1. L-Glutamate => N-Acetyl-L-glutamate. Acetyl-CoA + L-Glutamate <=> CoA + N-Acetyl-L-glutamate (R00259, EC 2.3.1.1). Catalysed by glutamate N-acetyltransferase / amino-acid N-acetyltransferase: argJ (APZ15_06420); amino-acid N-acetyltransferase: APZ15_16025.
2. N-Acetyl-L-glutamate => N-Acetyl-L-glutamate 5-phosphate. ATP + N-Acetyl-L-glutamate <=> ADP + N-Acetyl-L-glutamate 5-phosphate (R02649, EC 2.7.2.8). Catalysed by acetylglutamate kinase: APZ15_03390, APZ15_21770.
3. N-Acetyl-L-glutamate 5-phosphate => N-Acetyl-L-glutamate 5-semialdehyde. N-Acetyl-L-glutamate 5-semialdehyde + Orthophosphate + NADP+ <=> N-Acetyl-L-glutamate 5-phosphate + NADPH + H+ (R03443, EC 1.2.1.38). Catalysed by N-acetyl-gamma-glutamyl-phosphate reductase: APZ15_05125, APZ15_24910.
4. N-Acetyl-L-glutamate 5-semialdehyde => N-Acetylornithine. N-Acetylornithine + 2-Oxoglutarate <=> N-Acetyl-L-glutamate 5-semialdehyde + L-Glutamate (R02283, EC 2.6.1.11). Catalysed by acetylornithine/N-succinyldiaminopimelate aminotransferase: argD.
5. N-Acetylornithine => L-Ornithine. N-Acetylornithine + H2O <=> Acetate + L-Ornithine (R00669, EC 3.5.1.16). Catalysed by acetylornithine deacetylase: APZ15_14690, APZ15_36740. Alternatively: N-Acetylornithine + L-Glutamate <=> L-Ornithine + N-Acetyl-L-glutamate (R02282, EC 2.3.1.35). Catalysed by glutamate N-acetyltransferase / amino-acid N-acetyltransferase: argJ.

[Reaction sequence 7]
1. Glycerone phosphate <=> D-Glyceraldehyde 3-phosphate. D-Glyceraldehyde 3-phosphate <=> Glycerone phosphate (R01015, EC 5.3.1.1). Catalysed by triosephosphate isomerase (TIM): APZ15_16595.
2. D-Glyceraldehyde 3-phosphate <=> 3-Phospho-D-glyceroyl phosphate. D-Glyceraldehyde 3-phosphate + Orthophosphate + NAD+ <=> 3-Phospho-D-glyceroyl phosphate + NADH + H+ (R01061, EC 1.2.1.12). Catalysed by glyceraldehyde 3-phosphate dehydrogenase (phosphorylating): gapA (APZ15_06760).
3. 3-Phospho-D-glyceroyl phosphate <=> 3-Phospho-D-glycerate. ATP + 3-Phospho-D-glycerate <=> ADP + 3-Phospho-D-glyceroyl phosphate (R01512, EC 2.7.2.3). Catalysed by phosphoglycerate kinase: APZ15_01040.
4. 3-Phospho-D-glycerate <=> 2-Phospho-D-glycerate. 2-Phospho-D-glycerate <=> 3-Phospho-D-glycerate (R01518, EC 5.4.2.11). Catalysed by 2,3-bisphosphoglycerate-dependent phosphoglycerate mutase: gpmA (APZ15_02165); 2,3-bisphosphoglycerate-dependent phosphoglycerate mutase: APZ15_07000.
5. 2-Phospho-D-glycerate <=> Phosphoenolpyruvate. 2-Phospho-D-glycerate <=> Phosphoenolpyruvate + H2O (R00658, EC 4.2.1.11). Catalysed by enolase 1/2/3: eno (APZ15_15780).
6. Phosphoenolpyruvate => Pyruvate. ATP + Pyruvate <=> ADP + Phosphoenolpyruvate (R00200, EC 2.7.1.40). Catalysed by pyruvate kinase: APZ15_01035.

[Reaction sequence 8]
1. L-Aspartate => 4-Phospho-L-aspartate. Reaction R00480 (APZ15_15370), as in step 1 of reaction sequence 2.
2. 4-Phospho-L-aspartate => L-Aspartate 4-semialdehyde. Reaction R02291 (APZ15_19490), as in step 2 of reaction sequence 2.
3. L-Aspartate 4-semialdehyde => L-Homoserine. L-Homoserine + NAD+ <=> L-Aspartate 4-semialdehyde + NADH + H+ (R01773, EC 1.1.1.3). Catalysed by homoserine dehydrogenase: APZ15_14225, APZ15_25165. Alternatively: L-Homoserine + NADP+ <=> L-Aspartate 4-semialdehyde + NADPH + H+ (R01775, EC 1.1.1.3). Catalysed by homoserine dehydrogenase: APZ15_14225, APZ15_25165.
4. L-Homoserine => O-Phospho-L-homoserine. ATP + L-Homoserine <=> ADP + O-Phospho-L-homoserine (R01771, EC 2.7.1.39). Catalysed by homoserine kinase type II: APZ15_19945.
5. O-Phospho-L-homoserine => L-Threonine. O-Phospho-L-homoserine + H2O <=> L-Threonine + Orthophosphate (R01466, EC 4.2.3.1). Catalysed by threonine synthase: APZ15_14220.

[Reaction sequence 9]
1. D-Fructose 6-phosphate + D-Glyceraldehyde 3-phosphate <=> D-Erythrose 4-phosphate + D-Xylulose 5-phosphate (R01067, EC 2.2.1.1). Catalysed by transketolase: APZ15_06755, APZ15_34215, APZ15_34220, APZ15_35695.
2. D-Erythrose 4-phosphate + D-Fructose 6-phosphate <=> Sedoheptulose 7-phosphate + D-Glyceraldehyde 3-phosphate. Sedoheptulose 7-phosphate + D-Glyceraldehyde 3-phosphate <=> D-Erythrose 4-phosphate + D-Fructose 6-phosphate (R08575, EC 2.2.1.2). Catalysed by transaldolase: APZ15_17030.
3. Sedoheptulose 7-phosphate + D-Glyceraldehyde 3-phosphate <=> D-Ribose 5-phosphate + D-Xylulose 5-phosphate (R01641, EC 2.2.1.1). Catalysed by transketolase: APZ15_06755, APZ15_34215, APZ15_34220, APZ15_35695.
4. D-Xylulose 5-phosphate <=> D-Ribulose 5-phosphate. D-Ribulose 5-phosphate <=> D-Xylulose 5-phosphate (R01529, EC 5.1.3.1). Catalysed by ribulose-phosphate 3-epimerase: APZ15_06235.
5. D-Ribulose 5-phosphate <=> D-Ribose 5-phosphate. D-Ribose 5-phosphate <=> D-Ribulose 5-phosphate (R01056, EC 5.3.1.6). Catalysed by ribose 5-phosphate isomerase A: APZ15_11605.

[Reaction sequence 10]
1. 3-Phospho-D-glycerate <=> 3-Phosphonooxypyruvate. 3-Phospho-D-glycerate + NAD+ <=> 3-Phosphonooxypyruvate + NADH + H+ (R01513, EC 1.1.1.95). Catalysed by D-3-phosphoglycerate dehydrogenase / 2-oxoglutarate reductase: APZ15_03585, APZ15_23490.
2. 3-Phosphonooxypyruvate <=> O-Phospho-L-serine. O-Phospho-L-serine + 2-Oxoglutarate <=> 3-Phosphonooxypyruvate + L-Glutamate (R04173, EC 2.6.1.52). Catalysed by phosphoserine aminotransferase: APZ15_08910.
3. O-Phospho-L-serine => L-Serine. O-Phospho-L-serine + H2O <=> L-Serine + Orthophosphate (R00582, EC 3.1.3.3). Catalysed by phosphoserine phosphatase: APZ15_13765.

[Reaction sequence 11]
1. Chorismate <=> Prephenate (R01715, EC 5.4.99.5). Catalysed by chorismate mutase: APZ15_08720; chorismate mutase / prephenate dehydratase: APZ15_08915, APZ15_32805.
2. Prephenate => Phenylpyruvate. Prephenate <=> Phenylpyruvate + H2O + CO2 (R01373, EC 4.2.1.51, 4.2.1.91). Catalysed by cyclohexadienyl dehydratase: APZ15_04475; chorismate mutase / prephenate dehydratase: APZ15_08915, APZ15_32805.
3. Phenylpyruvate => L-Phenylalanine. L-Phenylalanine + 2-Oxoglutarate <=> Phenylpyruvate + L-Glutamate (R00694, EC 2.6.1.57, 2.6.1.9). Catalysed by histidinol-phosphate aminotransferase: APZ15_01895, APZ15_05745, APZ15_34245; aromatic-amino-acid transaminase: APZ15_16370, APZ15_32055.

[Reaction sequence 12]
1. Chorismate => Prephenate. Reaction R01715 (APZ15_08720, APZ15_08915, APZ15_32805), as in step 1 of reaction sequence 11.
2. Prephenate => 3-(4-Hydroxyphenyl)pyruvate. Prephenate + NAD+ <=> 3-(4-Hydroxyphenyl)pyruvate + CO2 + NADH + H+ (R01728, EC 1.3.1.12). Catalysed by prephenate dehydrogenase: APZ15_08920.
3. 3-(4-Hydroxyphenyl)pyruvate => L-Tyrosine. L-Tyrosine + 2-Oxoglutarate <=> 3-(4-Hydroxyphenyl)pyruvate + L-Glutamate (R00734, EC 2.6.1.57, 2.6.1.9). Catalysed by histidinol-phosphate aminotransferase: APZ15_01895, APZ15_05745, APZ15_34245; aromatic-amino-acid transaminase: APZ15_16370, APZ15_32055.

[Reaction sequence 13]
1. Oxaloacetate + Acetyl-CoA => Citrate. Citrate + CoA <=> Acetyl-CoA + H2O + Oxaloacetate (R00351, EC 2.3.3.1, 2.3.3.5). Catalysed by citrate synthase: gltA (APZ15_19590), APZ15_29675, APZ15_37745, APZ15_38130; 2-methylcitrate synthase: APZ15_24020.
2. Citrate => Isocitrate. Citrate <=> cis-Aconitate + H2O (R01325, EC 4.2.1.3). Catalysed by aconitate hydratase: acnA (APZ15_19645); aconitate hydratase 2 / 2-methylisocitrate dehydratase: APZ15_29550. Then: Isocitrate <=> cis-Aconitate + H2O (R01900, EC 4.2.1.3). Catalysed by aconitate hydratase: acnA; aconitate hydratase 2 / 2-methylisocitrate dehydratase: APZ15_29550. Alternatively: Citrate <=> Isocitrate (R01324, EC 4.2.1.3). Catalysed by aconitate hydratase: acnA; aconitate hydratase 2 / 2-methylisocitrate dehydratase: APZ15_29550.
3. Isocitrate => 2-Oxoglutarate. Isocitrate + NADP+ <=> Oxalosuccinate + NADPH + H+ (R01899, EC 1.1.1.42). Catalysed by isocitrate dehydrogenase: APZ15_00530, APZ15_00535. Then: Oxalosuccinate <=> 2-Oxoglutarate + CO2 (R00268, EC 1.1.1.42). Catalysed by isocitrate dehydrogenase: APZ15_00530, APZ15_00535. Alternatively: Isocitrate + NADP+ <=> 2-Oxoglutarate + CO2 + NADPH + H+ (R00267, EC 1.1.1.42). Catalysed by isocitrate dehydrogenase: APZ15_00530, APZ15_00535.

[Reaction sequence 14]
1. L-Glutamate => L-Glutamyl 5-phosphate. ATP + L-Glutamate <=> ADP + L-Glutamyl 5-phosphate (R00239, EC 2.7.2.11). Catalysed by glutamate 5-kinase: APZ15_06490.
2. L-Glutamyl 5-phosphate => L-Glutamate 5-semialdehyde. L-Glutamate 5-semialdehyde + Orthophosphate + NADP+ <=> L-Glutamyl 5-phosphate + NADPH + H+ (R03313, EC 1.2.1.41). Catalysed by glutamate-5-semialdehyde dehydrogenase: APZ15_06860.
3. L-Glutamate 5-semialdehyde => (S)-1-Pyrroline-5-carboxylate. L-Glutamate 5-semialdehyde <=> (S)-1-Pyrroline-5-carboxylate + H2O (R03314). Non-enzymatic.
4. (S)-1-Pyrroline-5-carboxylate => L-Proline. L-Proline + NADP+ <=> (S)-1-Pyrroline-5-carboxylate + NADPH + H+ (R01251, EC 1.5.1.2). Catalysed by pyrroline-5-carboxylate reductase: APZ15_07235.

[Reaction sequence 15]
1. Carbamoyl phosphate + L-Ornithine => L-Citrulline. Carbamoyl phosphate + L-Ornithine <=> Orthophosphate + L-Citrulline (R01398, EC 2.1.3.3). Catalysed by ornithine carbamoyltransferase: APZ15_00680.
2. L-Citrulline + L-Aspartate => N-(L-Arginino)succinate. ATP + L-Citrulline + L-Aspartate <=> AMP + Diphosphate + N-(L-Arginino)succinate (R01954, EC 6.3.4.5). Catalysed by argininosuccinate synthase: APZ15_20675.
3. N-(L-Arginino)succinate => L-Arginine + Fumarate. N-(L-Arginino)succinate <=> Fumarate + L-Arginine (R01086, EC 4.3.2.1). Catalysed by argininosuccinate lyase: APZ15_17440.

[Reaction sequence 16]
1. L-Serine => O-Acetyl-L-serine. L-Serine + Acetyl-CoA <=> O-Acetyl-L-serine + CoA (R00586, EC 2.3.1.30). Catalysed by serine O-acetyltransferase: APZ15_15415, APZ15_21800, APZ15_25410.
2. O-Acetyl-L-serine + Hydrogen sulfide => L-Cysteine. O-Acetyl-L-serine + Hydrogen sulfide <=> L-Cysteine + Acetate (R00897, EC 2.5.1.47). Catalysed by cysteine synthase: APZ15_13450, APZ15_34510.

[Reaction sequence 17 (genes listed for only part of it)]
1. L-Aspartate => 4-Phospho-L-aspartate. Reaction R00480 (APZ15_15370), as in step 1 of reaction sequence 2.
2. 4-Phospho-L-aspartate => L-Aspartate 4-semialdehyde. Reaction R02291 (APZ15_19490), as in step 2 of reaction sequence 2.
3. L-Aspartate 4-semialdehyde => L-Homoserine. Reaction R01773 (APZ15_14225, APZ15_25165), as in step 3 of reaction sequence 8. Alternatively: Reaction R01775 (APZ15_14225, APZ15_25165), as in step 3 of reaction sequence 8.
4. L-Homoserine => O-Succinyl-L-homoserine. Succinyl-CoA + L-Homoserine <=> CoA + O-Succinyl-L-homoserine (R01777, EC 2.3.1.46). Catalysed by homoserine O-acetyltransferase/O-succinyltransferase: metX (APZ15_03410).
5. O-Succinyl-L-homoserine => L-Cystathionine. Reaction R03260. No gene is listed for this step.
6. From the product of step 3: L-Homoserine => O-Phospho-L-homoserine. Reaction R01771 (APZ15_19945), as in step 4 of reaction sequence 8.
7. O-Phospho-L-homoserine => L-Cystathionine. Reaction R13363. No gene is listed for this step.
8. L-Cystathionine => L-Homocysteine. L-Cystathionine + H2O <=> L-Homocysteine + Ammonia + Pyruvate (R01286, EC 4.4.1.13). Catalysed by cysteine-S-conjugate beta-lyase: APZ15_13325, APZ15_13770, APZ15_22035; cysteine-S-conjugate beta-lyase: APZ15_37975.
9. L-Homocysteine => L-Methionine. 5-Methyltetrahydrofolate + L-Homocysteine <=> Tetrahydrofolate + L-Methionine (R00946, EC 2.1.1.13). Catalysed by 5-methyltetrahydrofolate--homocysteine methyltransferase: APZ15_02460, APZ15_02465. Alternatively: 5-Methyltetrahydropteroyltri-L-glutamate + L-Homocysteine <=> Tetrahydropteroyltri-L-glutamate + L-Methionine (R04405, EC 2.1.1.14). Catalysed by 5-methyltetrahydropteroyltriglutamate--homocysteine methyltransferase: APZ15_22950.

[Reaction sequence 18 (genes listed for only part of it)]
1. Pyruvate => (R)-2-Methylmalate. Reaction R07399. No gene is listed for this step.
2. (R)-2-Methylmalate => 2-Methylmaleate. (R)-2-Methylmalate <=> 2-Methylmaleate + H2O (R03896, EC 4.2.1.35). Catalysed by 3-isopropylmalate/(R)-2-methylmalate dehydratase large subunit: APZ15_19515; 3-isopropylmalate/(R)-2-methylmalate dehydratase small subunit: APZ15_19505.
3. 2-Methylmaleate => D-erythro-3-Methylmalate. 2-Methylmaleate + H2O <=> D-erythro-3-Methylmalate (R03898, EC 4.2.1.35). Catalysed by 3-isopropylmalate/(R)-2-methylmalate dehydratase large subunit: APZ15_19515; 3-isopropylmalate/(R)-2-methylmalate dehydratase small subunit: APZ15_19505.
4. D-erythro-3-Methylmalate => 2-Oxobutanoate. 2-Oxobutanoate + CO2 + NADH + H+ <=> D-erythro-3-Methylmalate + NAD+ (R00994, EC 1.1.1.85). Catalysed by 3-isopropylmalate dehydrogenase: APZ15_19500.

[Further reactions]
* N-Acetyl-L-citrulline => L-Citrulline. N-Acetyl-L-citrulline + H2O <=> Acetate + L-Citrulline (R09107, EC 3.5.1.16). Catalysed by acetylornithine deacetylase: APZ15_14690, APZ15_36740.
* L-Threonine => 2-Oxobutanoate. L-Threonine <=> 2-Oxobutanoate + Ammonia (R00996, EC 4.3.1.19). Catalysed by threonine dehydratase: APZ15_01540, APZ15_14695, APZ15_38315; L-serine/L-threonine ammonia-lyase: APZ15_09995.
* L-Methionine => S-Adenosyl-L-methionine. Orthophosphate + Diphosphate + S-Adenosyl-L-methionine <=> ATP + L-Methionine + H2O (R00177, EC 2.5.1.6). Catalysed by S-adenosylmethionine synthetase: APZ15_03315.
* S-Adenosyl-L-homocysteine => S-Ribosyl-L-homocysteine. S-Adenosyl-L-homocysteine + H2O <=> S-Ribosyl-L-homocysteine + Adenine (R00194, EC 3.2.2.9). Catalysed by adenosylhomocysteine nucleosidase: APZ15_11055.
* D-Fructose 1,6-bisphosphate <=> D-Glyceraldehyde 3-phosphate. D-Fructose 1,6-bisphosphate <=> Glycerone phosphate + D-Glyceraldehyde 3-phosphate (R01068, EC 4.1.2.13). Catalysed by fructose-bisphosphate aldolase, class II: APZ15_01030.
* Prephenate => L-Arogenate. Oxaloacetate + L-Arogenate <=> L-Aspartate + Prephenate (R01731, EC 2.6.1.57). Catalysed by aromatic-amino-acid transaminase: APZ15_16370, APZ15_32055.
* L-Arogenate => L-Phenylalanine. L-Arogenate <=> L-Phenylalanine + H2O + CO2 (R00691, EC 4.2.1.51, 4.2.1.91). Catalysed by cyclohexadienyl dehydratase: APZ15_04475; chorismate mutase / prephenate dehydratase: APZ15_08915, APZ15_32805.
* D-Ribose 5-phosphate => 5-Phospho-alpha-D-ribose 1-diphosphate. ATP + D-Ribose 5-phosphate <=> AMP + 5-Phospho-alpha-D-ribose 1-diphosphate (R01049, EC 2.7.6.1). Catalysed by ribose-phosphate pyrophosphokinase: APZ15_01880.
* 3-Methyl-2-oxobutanoic acid => alpha-Isopropylmalate. alpha-Isopropylmalate + CoA <=> Acetyl-CoA + 3-Methyl-2-oxobutanoic acid + H2O (R01213, EC 2.3.3.13). Catalysed by 2-isopropylmalate synthase: APZ15_01930, APZ15_16635, APZ15_25970.
* alpha-Isopropylmalate => (2R,3S)-3-Isopropylmalate. (2R,3S)-3-Isopropylmalate <=> alpha-Isopropylmalate (R10170, EC 4.2.1.33). Catalysed by 3-isopropylmalate/(R)-2-methylmalate dehydratase large subunit: APZ15_19515; 3-isopropylmalate/(R)-2-methylmalate dehydratase small subunit: APZ15_19505.
* (2R,3S)-3-Isopropylmalate => 4-Methyl-2-oxopentanoate. (2R,3S)-3-Isopropylmalate + NAD+ <=> 4-Methyl-2-oxopentanoate + CO2 + NADH + H+ (R10052, EC 1.1.1.85). Catalysed by 3-isopropylmalate dehydrogenase: APZ15_19500.
* L-Aspartate => L-Asparagine. ATP + L-Aspartate + L-Glutamine + H2O <=> AMP + Diphosphate + L-Asparagine + L-Glutamate (R00578, EC 6.3.5.4). Catalysed by asparagine synthase (glutamine-hydrolysing): APZ15_13700, APZ15_28660.
* L-Glutamate => L-Glutamine. ATP + L-Glutamate + Ammonia <=> ADP + Orthophosphate + L-Glutamine (R00253, EC 6.3.1.2). Catalysed by glutamine synthetase: APZ15_02870, glnA (APZ15_15990), APZ15_16065, APZ15_28450.
* L-Glutamine => L-Glutamate. 2 L-Glutamate + NADP+ <=> L-Glutamine + 2-Oxoglutarate + NADPH + H+ (R00114, EC 1.4.1.13). Catalysed by glutamate synthase (NADPH) large chain: APZ15_05605; glutamate synthase (NADPH) small chain: gltD (APZ15_05610).
* L-Threonine <=> Glycine. L-Threonine <=> Glycine + Acetaldehyde (R00751, EC 4.1.2.48). Catalysed by threonine aldolase: APZ15_23845.
* Glycine <=> L-Serine. 5,10-Methylenetetrahydrofolate + Glycine + H2O <=> Tetrahydrofolate + L-Serine (R00945, EC 2.1.2.1). Catalysed by glycine hydroxymethyltransferase: glyA (APZ15_07650), glyA (APZ15_27470).
* L-Serine => Pyruvate. L-Serine <=> Pyruvate + Ammonia (R00220, EC 4.3.1.17, 4.3.1.19). Catalysed by L-serine dehydratase: APZ15_04650, APZ15_22365; threonine dehydratase: APZ15_01540, APZ15_14695, APZ15_38315; L-serine/L-threonine ammonia-lyase: APZ15_09995.
* L-Ornithine => L-Proline. L-Ornithine <=> L-Proline + Ammonia (R00671, EC 4.3.1.12). Catalysed by ornithine cyclodeaminase: APZ15_21430.
* 2-Oxoglutarate <=> L-Glutamate. L-Alanine + 2-Oxoglutarate <=> Pyruvate + L-Glutamate (R00258, EC 2.6.1.2). Catalysed by alanine-synthesizing transaminase: APZ15_14230.
* (S)-1-Pyrroline-5-carboxylate => L-Proline. L-Proline + NAD+ <=> (S)-1-Pyrroline-5-carboxylate + NADH + H+ (R01248, EC 1.5.1.2). Catalysed by pyrroline-5-carboxylate reductase: APZ15_07235.
* O-Phospho-L-serine => L-Cysteine. O-Phospho-L-serine + Hydrogen sulfide <=> L-Cysteine + Orthophosphate (R07274, EC 2.5.1.47). Catalysed by cysteine synthase: APZ15_13450, APZ15_34510.
* L-Phenylalanine => L-Tyrosine. Tetrahydrobiopterin + L-Phenylalanine + Oxygen <=> Dihydrobiopterin + L-Tyrosine + H2O (R01795, EC 1.14.16.1). Catalysed by phenylalanine-4-hydroxylase: APZ15_04330.
* O-Acetyl-L-serine => S-Sulfo-L-cysteine. O-Acetyl-L-serine + Thiosulfate <=> S-Sulfo-L-cysteine + Acetate (R03132, EC 2.5.1.144). Catalysed by S-sulfo-L-cysteine synthase (O-acetyl-L-serine-dependent): APZ15_08975.
* L-Histidinol => L-Histidine. L-Histidinol + 2 NAD+ + H2O <=> L-Histidine + 2 NADH + 2 H+ (R01158, EC 1.1.1.23). Catalysed by histidinol dehydrogenase: APZ15_05740.
* L-Leucine <=> 4-Methyl-2-oxopentanoate. L-Leucine + 2-Oxoglutarate <=> 4-Methyl-2-oxopentanoate + L-Glutamate (R01090, EC 2.6.1.42). Catalysed by branched-chain amino acid aminotransferase: APZ15_01055.

Name of this pathway: Biosynthesis of amino acids - Burkholderia cepacia ATCC 25416
KEGG pathway bcep01230
Class: Pathway map

[Modules complete in this genome]
* Valine/isoleucine biosynthesis, pyruvate => valine / 2-oxobutanoate => isoleucine (M00019)
* Serine biosynthesis, glycerate-3P => serine (M00020)
* Cysteine biosynthesis, serine => cysteine (M00021)
* Shikimate pathway, phosphoenolpyruvate + erythrose-4P => chorismate (M00022)
* Tryptophan biosynthesis, chorismate => tryptophan (M00023)
* Phenylalanine biosynthesis, chorismate => phenylpyruvate => phenylalanine (M00024)
* Tyrosine biosynthesis, chorismate => HPP => tyrosine (M00025)
* Histidine biosynthesis, PRPP => histidine (M00026)
* Ornithine biosynthesis, glutamate => ornithine (M00028)
* Citrate cycle, first carbon oxidation, oxaloacetate => 2-oxoglutarate (M00010)
* Glycolysis, core module involving three-carbon compounds (M00002)
* PRPP biosynthesis, ribose-5P => PRPP (M00005)
* Pentose phosphate pathway, non-oxidative phase, fructose-6P => ribose-5P (M00007)
* Proline biosynthesis, glutamate => proline (M00015)
* Lysine biosynthesis, succinyl-DAP pathway, aspartate => lysine (M00016)
* Threonine biosynthesis, aspartate => homoserine => threonine (M00018)
* Isoleucine biosynthesis, threonine => 2-oxobutanoate => isoleucine (M00570)
* Leucine biosynthesis, 2-oxoisovalerate => 2-oxoisocaproate (M00432)
* Arginine biosynthesis, ornithine => arginine (M00844)
